Glyoxylate and dicarboxylate metabolism - Wolbachia endosymbiont of Wiebesia pumilae
KEGG pathway wew00630
Organism: Wolbachia endosymbiont of Wiebesia pumilae (Prokaryotes > Bacteria > Alphaproteobacteria > Wolbachia)
Genes are placed on KEGG's reference pathway by orthology. The organism may not use every step.
Only part of this genome's gene assignments is listed here.
Class: Metabolism > Carbohydrate metabolism

[Glyoxylate cycle (module M00012, partly present)]
(1) Acetyl-CoA + Oxaloacetate <=> Citrate. Citrate + CoA <=> Acetyl-CoA + H2O + Oxaloacetate (R00351, EC 2.3.3.1). Catalysed by citrate synthase: HUB92_04670.
(2) Citrate <=> cis-Aconitate. Citrate <=> cis-Aconitate + H2O (R01325, EC 4.2.1.3). Catalysed by aconitate hydratase A / 2-methylisocitrate dehydratase: acnA (HUB92_05995).
(3) cis-Aconitate <=> Isocitrate. Isocitrate <=> cis-Aconitate + H2O (R01900, EC 4.2.1.3). Catalysed by aconitate hydratase A / 2-methylisocitrate dehydratase: acnA.
(4) Isocitrate => Glyoxylate. Reaction R00479.
(5) Acetyl-CoA + Glyoxylate => (S)-Malate. Reaction R00472 or R00473 then R10612.
(6) (S)-Malate <=> Oxaloacetate. (S)-Malate + NAD+ <=> Oxaloacetate + NADH + H+ (R00342, EC 1.1.1.37). Catalysed by malate dehydrogenase: mdh (HUB92_04540).

[Further reactions]
* Propanoyl-CoA => (S)-Methylmalonyl-CoA. ATP + Propanoyl-CoA + HCO3- <=> ADP + Orthophosphate + (S)-Methylmalonyl-CoA (R01859, EC 6.4.1.3). Catalysed by propionyl-CoA carboxylase alpha subunit: HUB92_00805; propionyl-CoA carboxylase beta subunit: HUB92_04690.
* Glycine => L-Serine. 5,10-Methylenetetrahydrofolate + Glycine + H2O <=> Tetrahydrofolate + L-Serine (R00945, EC 2.1.2.1). Catalysed by glycine hydroxymethyltransferase: HUB92_04100.
* Glycine => Ammonia. Glycine + Tetrahydrofolate + NAD+ <=> 5,10-Methylenetetrahydrofolate + Ammonia + CO2 + NADH + H+ (R01221, EC 1.4.1.27). Catalysed by dihydrolipoyl dehydrogenase: lpdA (HUB92_01110), lpdA (HUB92_05680).
* L-Glutamate => L-Glutamine. ATP + L-Glutamate + Ammonia <=> ADP + Orthophosphate + L-Glutamine (R00253, EC 6.3.1.2). Catalysed by glutamine synthetase: HUB92_03665.
